One subsystem of Path2Models BMID000000140808, a genome-scale metabolic model of Rhodothermus marinus SG0.5JP17-172: 28 reactions and 26 genes.
The model assigns no subsystems; reactions are grouped by the KEGG pathway of their KEGG reaction, so a group may be only a fragment of its pathway. Arrows are two-way because the pipeline did not curate directions.

1. dihydrofolate:NAD+ oxidoreductase, EC 1.5.1.3
   H(+) + NADH(2-) + folate <-> dihydrofolate(2-) + NAD(+)  (intracellular)
   Genes: Rhom172_0333
   KEGG R02235

2. 5,6,7,8-tetrahydrofolate:NAD+ oxidoreductase, EC 1.5.1.3
   H(+) + NADH(2-) + dihydrofolate(2-) <-> (6S)-5,6,7,8-tetrahydrofolate + NAD(+)  (intracellular)
   Genes: Rhom172_0333
   KEGG R00936

3. 5,6,7,8-tetrahydrofolate:NAD+ oxidoreductase, EC 1.5.1.3
   2 H(+) + 2 NADH(2-) + folate <-> (6S)-5,6,7,8-tetrahydrofolate + 2 NAD(+)  (intracellular)
   Genes: Rhom172_0333
   KEGG R00937

4. 5,6,7,8-tetrahydrofolate:NADP+ oxidoreductase, EC 1.5.1.3
   H(+) + dihydrofolate(2-) + NADPH <-> NADP(+) + (6S)-5,6,7,8-tetrahydrofolate  (intracellular)
   Genes: Rhom172_0333 or MetaCyc_GJAN_346_MONOMER
   KEGG R00939

5. dihydrofolate:NADP+ oxidoreductase, EC 1.5.1.3
   H(+) + NADPH + folate <-> dihydrofolate(2-) + NADP(+)  (intracellular)
   Genes: Rhom172_0333
   KEGG R02236

6. 7,8-dihydropteroate:L-glutamate ligase (ADP-forming), EC 6.3.2.12, 6.3.2.17
   H(+) + dihydrofolate(2-) + ADP + phosphate <-> ATP + L-glutamate + 7,8-dihydropteroate  (intracellular)
   Genes: Rhom172_2308 or MetaCyc_GJAN_2354_MONOMER
   KEGG R02237

7. 2-amino-4-hydroxy-6-hydroxymethyl-7,8-dihydropteridine-diphosphate:4-aminobenzoate 2-amino-4-hydroxydihydropteridine-6-methenyltransferase, EC 2.5.1.15
   2-Amino-4-hydroxy-6-hydroxymethyl-7,8-dihydropteridine diphosphate + 4-aminobenzoate <-> diphosphate(3-) + 7,8-dihydropteroate  (intracellular)
   Genes: Rhom172_0141 or MetaCyc_GJAN_146_MONOMER
   KEGG R03067

8. 2-amino-4-hydroxy-6-hydroxymethyl-7,8-dihydropteridine:4-aminobenzoate 2-amino-4-hydroxydihydropteridine-6-methenyltransferase, EC 2.5.1.15
   H2O + 7,8-dihydropteroate <-> 4-aminobenzoate + 2-amino-6-(hydroxymethyl)-7,8-dihydropteridin-4-ol  (intracellular)
   Genes: Rhom172_0141
   KEGG R03066

9. ATP:2-amino-4-hydroxy-6-hydroxymethyl-7,8-dihydropteridine 6'-pyrophosphotransferase, EC 2.7.6.3
   H(+) + 2-Amino-4-hydroxy-6-hydroxymethyl-7,8-dihydropteridine diphosphate + AMP <-> ATP + 2-amino-6-(hydroxymethyl)-7,8-dihydropteridin-4-ol  (intracellular)
   Genes: Rhom172_0858 or MetaCyc_GJAN_881_MONOMER
   KEGG R03503

10. 2-amino-4-hydroxy-6-(D-erythro-1,2,3-trihydroxypropyl)-7,8-dihydropteridine glycolaldehyde-lyase, EC 4.1.2.25
   7,8-dihydroneopterin <-> glycolaldehyde + 2-amino-6-(hydroxymethyl)-7,8-dihydropteridin-4-ol  (intracellular)
   Genes: Rhom172_1571 or MetaCyc_GJAN_1606_MONOMER
   KEGG R03504

11. 4-amino-4-deoxychorismate pyruvate-lyase, EC 4.1.3.38
   H(+) + pyruvate + 4-aminobenzoate <-> 4-amino-4-deoxychorismate(1-)  (intracellular)
   Genes: Rhom172_0758 or MetaCyc_GJAN_2315_MONOMER or MetaCyc_GJAN_777_MONOMER
   KEGG R05553

12. chorismate:L-glutamine aminotransferase, EC 2.6.1.85
   chorismate(2-) + L-glutamine zwitterion <-> 4-amino-4-deoxychorismate(1-) + L-glutamate  (intracellular)
   Genes: Rhom172_0758 or MetaCyc_GJAN_1872_MONOMER
   KEGG R01716

13. Tetrahydrofolyl-[Glu](n):L-glutamate gamma-ligase (ADP-forming), EC 6.3.2.17
   Tetrahydrofolyl-[Glu](n) + ATP + L-glutamate <-> Tetrahydrofolyl-[Glu](n) + ADP + phosphate  (intracellular)
   Genes: Rhom172_2308
   KEGG R04241

14. Tetrahydrofolate:L-glutamate gamma-ligase (ADP-forming), EC 6.3.2.17
   ATP + (6S)-5,6,7,8-tetrahydrofolate + L-glutamate <-> a tetrahydrofolate-glutamate + ADP + phosphate  (intracellular)
   Genes: Rhom172_2308
   KEGG R00942

15. GTP 8,9-lyase (cyclic pyranopterin monophosphate-forming), EC 4.1.99.18
   H2O + GTP <-> diphosphate(3-) + cyclic pyranopterin monophosphate hydrate  (intracellular)
   Genes: Rhom172_0661 or Rhom172_2364
   KEGG R09394

16. R09395
   cyclic pyranopterin monophosphate hydrate + 2 a sulfur acceptor <-> Molybdopterin  (intracellular)
   Genes: Rhom172_1391 or Rhom172_1392
   KEGG R09395

17. R04638, EC 3.6.1.-, 3.6.1.n4
   H2O + 7,8-dihydroneopterin 3'-triphosphate(4-) <-> H(+) + diphosphate(3-) + 7,8-dihydroneopterin 3'-phosphate(2-)  (intracellular)
   KEGG R04638

18. R04621, EC 3.6.1.-
   phosphate + 7,8-dihydroneopterin <-> 7,8-dihydroneopterin 3'-phosphate(2-) + H2O  (intracellular)
   KEGG R04621

19. 5,6,7,8-tetrahydrofolate:NADP+ oxidoreductase, EC 1.5.1.3
   2 H(+) + 2 NADPH + folate <-> 2 NADP(+) + (6S)-5,6,7,8-tetrahydrofolate  (intracellular)
   Genes: Rhom172_0333
   KEGG R00940

20. 7-aminomethyl-7-carbaguanine:NADP+ oxidoreductase, EC 1.7.1.13
   3 H(+) + 7-cyano-7-deazaguanine + 2 NADPH <-> 7-ammoniomethyl-7-deazaguanine + 2 NADP(+)  (intracellular)
   Genes: Rhom172_0303 or MetaCyc_GJAN_314_MONOMER
   KEGG R07605

21. GTP 8,9-hydrolase, EC 3.5.4.16
   H(+) + H2O + GTP <-> Formamidopyrimidine nucleoside triphosphate  (intracellular)
   Genes: Rhom172_0175
   KEGG R00428

22. formamidopyrimidine nucleoside triphosphate amidohydrolase, EC 3.5.4.16
   H2O + Formamidopyrimidine nucleoside triphosphate <-> 2 H(+) + formate + triaminopyrimidine triphosphate  (intracellular)
   Genes: Rhom172_0175
   KEGG R05046

23. 2,5-Diaminopyrimidine nucleoside triphosphate mutase, EC 3.5.4.16
   H(+) + triaminopyrimidine triphosphate <-> 2,5-Diamino-6-(5'-triphosphoryl-3',4'-trihydroxy-2'-oxopentyl)- amino-4-oxopyrimidine  (intracellular)
   Genes: Rhom172_0175
   KEGG R05048

24. 2-Amino-4-hydroxy-6-(erythro-1,2,3-trihydroxypropyl) dihydropteridine triphosphate hydrolase, EC 3.5.4.16
   H(+) + H2O + 7,8-dihydroneopterin 3'-triphosphate(4-) <-> 2,5-Diamino-6-(5'-triphosphoryl-3',4'-trihydroxy-2'-oxopentyl)- amino-4-oxopyrimidine  (intracellular)
   Genes: Rhom172_0175
   KEGG R04639

25. 7-carboxy-7-carbaguanine:ammonia ligase (ADP-forming), EC 6.3.4.20
   H(+) + H2O + 7-cyano-7-deazaguanine + ADP + phosphate <-> NH4(+) + ATP + 7-carboxy-7-deazaguanine  (intracellular)
   Genes: Rhom172_0301
   KEGG R09978

26. 2-Amino-4-hydroxy-6-(erythro-1,2,3-trihydroxypropyl) dihydropteridine triphosphate phosphohydrolase (alkaline optimum), EC 3.1.3.1
   3 H2O + 7,8-dihydroneopterin 3'-triphosphate(4-) <-> 2 H(+) + 3 phosphate + 7,8-dihydroneopterin  (intracellular)
   Genes: Rhom172_1284 or Rhom172_1455
   KEGG R04620

27. 2-amino-4-hydroxy-6-(erythro-1,2,3-trihydroxypropyl) dihydropteridine triphosphate lyase, EC 4.2.3.12
   H(+) + triphosphate(4-) + 6-pyruvoyl-5,6,7,8-tetrahydropterin <-> H(+) + 7,8-dihydroneopterin 3'-triphosphate(4-)  (intracellular)
   Genes: Rhom172_0174 or Rhom172_0302
   KEGG R04286

28. 7,8-dihydroneopterin 3'-triphosphate acetaldehyde-lyase (6-carboxy-5,6,7,8-tetrahydropterin and triphosphate-forming), EC 4.1.2.50
   H(+) + H2O + 7,8-dihydroneopterin 3'-triphosphate(4-) <-> 2 H(+) + 6-carboxy-5,6,7,8-tetrahydropterin + triphosphate(4-) + acetaldehyde  (intracellular)
   Genes: Rhom172_0174 or Rhom172_0302
   KEGG R09959

Subsystem: Folate biosynthesis